Benzoate degradation in Corynebacterium ulcerans
Subsystem of 65058.66 (emmamglass/PATHGENN), a genome-scale metabolic model of Corynebacterium ulcerans. It holds 3 reactions and 5 genes.
The model file names no subsystems; reactions are grouped by the subsystem or pathway that their identifiers have in BiGG, VMH, KEGG or MetaCyc, so a group may be only a fragment of its pathway.
Identifiers like thc:TCCBUS3UF1_12920 are KEGG genes, often of other species, which seem to stand in for this genome's matching genes.

1. 2-Hydroxy-4-oxobutane-1,2,4-tricarboxylate 2,3-hydro-lyase (rxn03089_c), EC 4.2.1.83
   4-Carboxy-4-hydroxy-2-oxoadipate <-> 4-Oxalomesaconate + H2O  (cytosol)
   Genes: thc:TCCBUS3UF1_12920 or sxi:SXIM_52210

2. 4-Carboxymethylbut-3-en-4-olide enol-lactonohydrolase (rxn02144_c), EC 3.1.1.24
   3-oxoadipate-enol-lactone + H2O <-> 3-Oxoadipate + H+  (cytosol)
   Genes: scya:EJ357_45250 or sro:Sros_5281

3. 3-hydroxypimeloyl-CoA:NAD+ oxidoreductase (rxn03617_c), EC 1.1.1.259
   3-Hydroxypimelyl-CoA + NAD <-> 3-Ketopimelyl-CoA + NADH + H+  (cytosol)
   Genes: cbw:RR42_s3042